Methane metabolism in Ligilactobacillus salivarius
Subsystem of Lactobacillus salivarius strain NCIMB8816 (Tjmoutinho/Lactobacillus), a genome-scale metabolic model of Ligilactobacillus salivarius. It holds 3 reactions and 5 genes.
The model file names no subsystems; reactions are grouped by the subsystem or pathway that their identifiers have in BiGG, VMH, KEGG or MetaCyc, so a group may be only a fragment of its pathway.

1. ATP:D-fructose-6-phosphate 1-phosphotransferase (rxn00545_c), EC 2.7.1.11
   ATP + D-fructose-6-phosphate ⇌ ADP + H+ + D-fructose-1,6-bisphosphate  (cytosol)
   Genes: 1624__SBML_DOT/SBML_DOT__peg_._1557 or (1624__SBML_DOT/SBML_DOT__peg_._1269 or 1624__SBML_DOT/SBML_DOT__peg_._554)

2. D-Fructose-1,6-bisphosphate 1-phosphohydrolase (rxn00549_c), EC 3.1.3.11
   H2O + D-fructose-1,6-bisphosphate → Phosphate + D-fructose-6-phosphate  (cytosol)
   Genes: 1624__SBML_DOT/SBML_DOT__peg_._901

3. D-fructose-1,6-bisphosphate D-glyceraldehyde-3-phosphate-lyase (glycerone-phosphate-forming) (rxn00786_c), EC 4.1.2.13
   D-fructose-1,6-bisphosphate ⇌ Glycerone-phosphate + Glyceraldehyde3-phosphate  (cytosol)
   Genes: 1624__SBML_DOT/SBML_DOT__peg_._174

Genes: 1624__SBML_DOT/SBML_DOT__peg_._1557, 1624__SBML_DOT/SBML_DOT__peg_._1269, 1624__SBML_DOT/SBML_DOT__peg_._554, 1624__SBML_DOT/SBML_DOT__peg_._901, 1624__SBML_DOT/SBML_DOT__peg_._174